Vitamin B6 metabolism in Homo sapiens
Subsystem of blankName (saracardoso/Metabolic_Models), a genome-scale metabolic model of Homo sapiens. It holds 11 reactions and 8 genes.

1. MAR04064, EC 3.1.3.74
   H2O + pyridoxal-phosphate → Pi + pyridoxal  (cytosol)
   Genes: SH3BP1 or ENSG00000100101 or PHOSPHO2 or KLHL23 or PDXP
   Evidence: PMID 1322411, 14522954 Closed in the default model.

2. MAR04065, EC 2.7.1.35
   ATP + pyridoxal → ADP + H+ + pyridoxal-phosphate  (cytosol)
   Genes: PDXK
   Evidence: PMID 6088736

3. MAR04071, EC 1.1.3.12, 1.4.3.5
   H2O2 + pyridoxal → O2 + pyridoxine  (cytosol)
   Genes: PNPO
   Evidence: PMID 6088736, 9601034 Closed in the default model.

4. MAR04066, EC 2.7.1.35
   ATP + pyridoxine → ADP + H+ + pyridoxine-phosphate  (cytosol)
   Genes: PDXK
   Evidence: PMID 6088736

5. MAR04067, EC 1.4.3.5
   O2 + pyridoxine-phosphate → H2O2 + pyridoxal-phosphate  (cytosol)
   Genes: PNPO
   Evidence: PMID 6088736, 9601034 Closed in the default model.

6. MAR08725, EC 3.1.3.74
   H2O + pyridoxine-phosphate → Pi + pyridoxine  (cytosol)
   Genes: PHOSPHO2 or PDXP

7. MAR08102, EC 1.2.3.1
   H2O + O2 + pyridoxal → 4-pyridoxate + H2O2  (cytosol)
   Genes: AOX1

8. MAR04068, EC 2.7.1.35
   ATP + pyridoxamine → ADP + H+ + pyridoxamine-phosphate  (cytosol)
   Genes: PDXK
   Evidence: PMID 6088736

9. MAR04069, EC 1.4.3.5
   H2O + O2 + pyridoxamine-phosphate → H+ + H2O2 + NH3 + pyridoxal-phosphate  (cytosol)
   Genes: PNPO
   Evidence: PMID 6088736, 9601034

10. MAR08724, EC 3.1.3.74
   H2O + pyridoxamine-phosphate → Pi + pyridoxamine  (cytosol)
   Genes: PHOSPHO2 or PDXP

11. MAR04070, EC 1.4.3.5
   H2O + O2 + pyridoxamine → H+ + H2O2 + NH3 + pyridoxal  (cytosol)
   Genes: PNPO
   Evidence: PMID 6088736, 9601034 Closed in the default model.